Oxidative Phosphorylation in an organism or community that the file does not name
Subsystem of rsol (cdanielmachado/carveme), a genome-scale metabolic model of an organism or community that the file does not name. It holds 34 reactions and 73 genes.
The model file names no subsystems; reactions are grouped by the subsystem or pathway that their identifiers have in BiGG, VMH, KEGG or MetaCyc, so a group may be only a fragment of its pathway.

1. ATP synthase (four protons for one ATP) (periplasm) (ATPS4rpp), EC 3.6.3.14
   ADP [cytosol] + Phosphate [cytosol] + 4 H+ [periplasm] -> ATP [cytosol] + 3 H+ [cytosol] + H2O [cytosol]
   Genes: (WP_011003200.1 and WP_011003201.1 and WP_011003202.1 and WP_011003203.1) or (WP_011003200.1 and WP_011003201.1 and WP_011003202.1 and WP_011003203.1 and WP_028853836.1) or (WP_003262709.1 and WP_011003201.1 and WP_011003202.1 and WP_011003203.1 and WP_011003204.1 and WP_028853836.1) or (WP_011003200.1 and WP_011003201.1 and WP_011003202.1 and WP_011003203.1 and WP_011003205.1 and WP_028853836.1)

2. Cytochrome c oxidase, synechocystis (2 protons) (CYO1bpp_syn)
   4 H+ [cytosol] + 0.5 O2 [periplasm] + 2 Ferrocytochrome c6 [periplasm] -> 2 H+ [periplasm] + H2O [periplasm] + 2 Ferricytochrome c6 [periplasm]
   Genes: WP_011004811.1 and WP_011004813.1

3. Cytochrome oxidase bd (ubiquinol-8: 2 protons) (periplasm) (CYTBDpp)
   2 H+ [cytosol] + 0.5 O2 [cytosol] + Ubiquinol-8 [cytosol] -> H2O [cytosol] + Ubiquinone-8 [cytosol] + 2 H+ [periplasm]
   Genes: WP_011004492.1 and WP_011004493.1

4. Cytochrome oxidase bo3 (ubiquinol-8: 2.5 protons) (CYTBO3)
   2.5 H+ [cytosol] + 0.5 O2 [cytosol] + Ubiquinol-8 [cytosol] -> H2O [cytosol] + Ubiquinone-8 [cytosol] + 2.5 H+ [extracellular space]
   Genes: WP_011001796.1 and WP_011001799.1 and WP_011002821.1 and WP_011002822.1

5. Cytochrome oxidase bo3 (ubiquinol-8: 4 protons) (periplasm) (CYTBO3_4pp)
   4 H+ [cytosol] + 0.5 O2 [cytosol] + Ubiquinol-8 [cytosol] -> H2O [cytosol] + Ubiquinone-8 [cytosol] + 4 H+ [periplasm]
   Genes: WP_011001799.1 or (WP_011001796.1 and WP_011001799.1 and WP_011002822.1) or (WP_011001796.1 and WP_011002821.1 and WP_011002822.1) or (WP_011001798.1 and WP_011002822.1 and WP_011002823.1) or (WP_011001796.1 and WP_011001799.1 and WP_011002821.1 and WP_011002822.1) or (WP_011001796.1 and WP_011002820.1 and WP_011002821.1 and WP_011002822.1)

6. Formate dehydrogenase (quinone-8) (periplasm) (FDH4pp)
   2 H+ [cytosol] + Ubiquinone-8 [cytosol] + Formate [periplasm] -> Ubiquinol-8 [cytosol] + CO2 [periplasm] + H+ [periplasm]
   Genes: WP_011002293.1

7. Glycerol-3-phosphate dehydrogenase (ubiquinone-8) (G3PD5)
   Glycerol 3-phosphate + Ubiquinone-8 -> Dihydroxyacetone phosphate + Ubiquinol-8  (cytosol)
   Genes: WP_011002938.1

8. L-Lactate dehydrogenase (ubiquinone) (L_LACD2), EC 1.1.2.3
   L-Lactate + Ubiquinone-8 -> Pyruvate + Ubiquinol-8  (cytosol)
   Genes: WP_011000984.1 and WP_011001553.1 and WP_011001554.1

9. NADH2r
   H+ + Nicotinamide adenine dinucleotide - reduced + Ubiquinone -> Nicotinamide adenine dinucleotide + Ubiquinol  (cytosol)
   Genes: WP_011001986.1 and WP_011001988.1 and WP_011001990.1

10. NADH dehydrogenase (ubiquinone-8 ) (NADH5)
   H+ + Nicotinamide adenine dinucleotide - reduced + Ubiquinone-8 -> Nicotinamide adenine dinucleotide + Ubiquinol-8  (cytosol)
   Genes: WP_011002157.1 or (WP_011001986.1 and WP_011001988.1 and WP_011001990.1)

11. NADPH Quinone Reductase (Ubiquinone-8) (NADPHQR2)
   H+ + Nicotinamide adenine dinucleotide phosphate - reduced + Ubiquinone-8 -> Nicotinamide adenine dinucleotide phosphate + Ubiquinol-8  (cytosol)
   Genes: WP_011000594.1 or WP_011002112.1 or WP_011002254.1

12. NAD transhydrogenase (NADTRHD), EC 1.6.1.3
   Nicotinamide adenine dinucleotide + Nicotinamide adenine dinucleotide phosphate - reduced -> Nicotinamide adenine dinucleotide - reduced + Nicotinamide adenine dinucleotide phosphate  (cytosol)
   Genes: WP_011002637.1 or (WP_011002637.1 and WP_011002640.1) or (WP_011002639.1 and WP_011002640.1) or (WP_011002640.1 and WP_011004242.1)

13. Nitrate reductase (Ubiquinol-8) (NO3R1)
   2 H+ [cytosol] + Nitrate [cytosol] + Ubiquinol-8 [cytosol] -> H2O [cytosol] + Nitrite [cytosol] + Ubiquinone-8 [cytosol] + 2 H+ [extracellular space]
   Genes: WP_011004266.1 and WP_011004267.1 and WP_011004268.1 and WP_011004269.1

14. Nitrite Reductase (NADH) (NTRIR2x), EC 1.7.1.4
   5 H+ + 3 Nicotinamide adenine dinucleotide - reduced + Nitrite -> 2 H2O + 3 Nicotinamide adenine dinucleotide + Ammonium  (cytosol)
   Genes: WP_011004504.1 or WP_011004505.1 or WP_043876971.1 or (WP_011004505.1 and WP_043876971.1)

15. Nitrate reductase (Ubiquinol-8) (periplasm) (NO3R1pp)
   2 H+ [cytosol] + Nitrate [cytosol] + Ubiquinol-8 [cytosol] -> H2O [cytosol] + Nitrite [cytosol] + Ubiquinone-8 [cytosol] + 2 H+ [periplasm]
   Genes: (WP_011004266.1 and WP_011004267.1 and WP_011004269.1) or (WP_011004267.1 and WP_011004268.1 and WP_011004269.1) or (WP_011004266.1 and WP_011004267.1 and WP_011004268.1 and WP_011004269.1)

16. QRr
   H+ + Nicotinamide adenine dinucleotide phosphate - reduced + Ubiquinone -> Nicotinamide adenine dinucleotide phosphate + Ubiquinol  (cytosol)
   Genes: WP_011001997.1

17. Succinate dehyrdogenase (SUCD4)
   Flavin adenine dinucleotide reduced + Ubiquinone-8 -> Flavin adenine dinucleotide oxidized + Ubiquinol-8  (cytosol)
   Genes: WP_003264033.1 and WP_011001929.1

18. Succinate dehydrogenase (irreversible) (SUCDi)
   Ubiquinone-8 + Succinate -> Fumarate + Ubiquinol-8  (cytosol)
   Genes: (WP_003264033.1 and WP_011001929.1) or (WP_003264033.1 and WP_011001929.1 and WP_011001930.1) or (WP_003264033.1 and WP_011001929.1 and WP_016722983.1)

19. NAD(P) transhydrogenase (THD2), EC 1.6.1.1
   Nicotinamide adenine dinucleotide - reduced [cytosol] + Nicotinamide adenine dinucleotide phosphate [cytosol] + 2 H+ [extracellular space] -> 2 H+ [cytosol] + Nicotinamide adenine dinucleotide [cytosol] + Nicotinamide adenine dinucleotide phosphate - reduced [cytosol]
   Genes: WP_011002637.1 and WP_011002640.1

20. NAD(P) transhydrogenase (periplasm) (THD2pp), EC 1.6.1.1
   Nicotinamide adenine dinucleotide - reduced [cytosol] + Nicotinamide adenine dinucleotide phosphate [cytosol] + 2 H+ [periplasm] -> 2 H+ [cytosol] + Nicotinamide adenine dinucleotide [cytosol] + Nicotinamide adenine dinucleotide phosphate - reduced [cytosol]
   Genes: (WP_011002637.1 and WP_011002640.1) or (WP_011002639.1 and WP_011002640.1)

21. Thioredoxin reductase (NADPH) (TRDR), EC 1.8.1.9
   H+ + Nicotinamide adenine dinucleotide phosphate - reduced + Oxidized thioredoxin -> Nicotinamide adenine dinucleotide phosphate + Reduced thioredoxin  (cytosol)
   Genes: WP_011000034.1 or WP_011000733.1 or WP_011002265.1 or WP_011003560.1 or WP_019717987.1 or (WP_011000733.1 and WP_011002265.1) or (WP_011001138.1 and WP_011002265.1) or (WP_011002265.1 and WP_011002691.1)

22. CYO1b
   0.5 O2 + 2 Ferrocytochrome c C42H53FeN8O6S2 -> H2O + 2 Ferricytochrome c  (cytosol)
   Genes: (WP_011004811.1 and WP_011004812.1) or (WP_011001225.1 and WP_011001226.1 and WP_016722100.1) or (WP_011000326.1 and WP_011000328.1 and WP_011000330.1 and WP_020831114.1)

23. CYO1 KT (CYO1_KT)
   2 H+ [cytosol] + Ubiquinol-8 [cytosol] + 2 Ferricytochrome c [cytosol] -> Ubiquinone-8 [cytosol] + 2 H+ [periplasm] + 2 Ferrocytochrome c C42H53FeN8O6S2 [cytosol]
   Genes: WP_011002833.1 and WP_011002834.1 and WP_011002835.1

24. Cytochrome oxidase bd (menaquinol-8: 2 protons) (periplasm) (CYTBD2pp)
   2 H+ [cytosol] + Menaquinol 8 [cytosol] + 0.5 O2 [cytosol] -> H2O [cytosol] + Menaquinone 8 [cytosol] + 2 H+ [periplasm]
   Genes: WP_043876968.1

25. Formate Dehydrogenase (menaquinone-8) (periplasm) (FDH5pp)
   2 H+ [cytosol] + Menaquinone 8 [cytosol] + Formate [periplasm] -> Menaquinol 8 [cytosol] + CO2 [periplasm] + H+ [periplasm]
   Genes: WP_011002293.1

26. Nitrate reductase (Menaquinol-8) (NO3R2)
   2 H+ [cytosol] + Menaquinol 8 [cytosol] + Nitrate [cytosol] -> H2O [cytosol] + Menaquinone 8 [cytosol] + Nitrite [cytosol] + 2 H+ [extracellular space]
   Genes: WP_011004266.1 and WP_011004267.1 and WP_011004268.1 and WP_011004269.1

27. L-Lactate dehydrogenase (menaquinone) (L_LACD3), EC 1.1.2.3
   L-Lactate + Menaquinone 8 -> Menaquinol 8 + Pyruvate  (cytosol)
   Genes: WP_011000984.1 and WP_011001553.1 and WP_011001554.1

28. Nitrate reductase (Menaquinol-8) (periplasm) (NO3R2pp)
   2 H+ [cytosol] + Menaquinol 8 [cytosol] + Nitrate [cytosol] -> H2O [cytosol] + Menaquinone 8 [cytosol] + Nitrite [cytosol] + 2 H+ [periplasm]
   Genes: (WP_011004266.1 and WP_011004267.1 and WP_011004269.1) or (WP_011004267.1 and WP_011004268.1 and WP_011004269.1) or (WP_011004266.1 and WP_011004267.1 and WP_011004268.1 and WP_011004269.1)

29. NADH dehydrogenase (menaquinone-8 & 0 protons) (NADH10)
   H+ + Menaquinone 8 + Nicotinamide adenine dinucleotide - reduced -> Menaquinol 8 + Nicotinamide adenine dinucleotide  (cytosol)
   Genes: WP_011002157.1 or WP_028853082.1 or (WP_011001986.1 and WP_011001988.1 and WP_011001990.1)

30. NADH dehydrogenase (menaquinone-8 & 3 protons) (periplasm) (NADH17pp), EC 1.6.5.3
   4 H+ [cytosol] + Menaquinone 8 [cytosol] + Nicotinamide adenine dinucleotide - reduced [cytosol] -> Menaquinol 8 [cytosol] + Nicotinamide adenine dinucleotide [cytosol] + 3 H+ [periplasm]
   Genes: WP_011001988.1 or (WP_003261941.1 and WP_011001984.1 and WP_011001985.1 and WP_011001986.1 and WP_011001987.1 and WP_011001988.1 and WP_011001992.1 and WP_011001994.1)

31. NADPH Quinone Reductase (Menaquinone-8) (NADPHQR3)
   H+ + Menaquinone 8 + Nicotinamide adenine dinucleotide phosphate - reduced -> Menaquinol 8 + Nicotinamide adenine dinucleotide phosphate  (cytosol)
   Genes: WP_011002254.1 or WP_028853082.1

32. Dimethyl sulfoxide reductase (Demethylmenaquinol 8) (DMSOR2e)
   2-Demethylmenaquinol 8 [cytosol] + Dimethyl sulfoxide [extracellular space] -> 2-Demethylmenaquinone 8 [cytosol] + Dimethyl sulfide [extracellular space] + H2O [extracellular space]

33. NADH dehydrogenase (demethylmenaquinone-8 & 0 protons) (NADH9)
   2-Demethylmenaquinone 8 + H+ + Nicotinamide adenine dinucleotide - reduced -> 2-Demethylmenaquinol 8 + Nicotinamide adenine dinucleotide  (cytosol)
   Genes: WP_011002157.1 or (WP_011001986.1 and WP_011001988.1 and WP_011001990.1)

34. NADPH Quinone Reductase (2-Demethylmenaquinone-8) (NADPHQR4)
   2-Demethylmenaquinone 8 + H+ + Nicotinamide adenine dinucleotide phosphate - reduced -> 2-Demethylmenaquinol 8 + Nicotinamide adenine dinucleotide phosphate  (cytosol)
   Genes: WP_011002254.1